D-Alanine metabolism in Salmonella enterica subsp. enterica serovar Heidelberg str. B182
Subsystem of Path2Models BMID000000142085, a genome-scale metabolic model of Salmonella enterica subsp. enterica serovar Heidelberg str. B182. It holds 2 reactions and 8 genes.
The model assigns no subsystems; reactions are grouped by the KEGG pathway of their KEGG reaction, so a group may be only a fragment of its pathway. Arrows are two-way because the pipeline did not curate directions.

- H(+) + D-alanyl-D-alanine + ADP + phosphate <-> 2 D-alanine zwitterion + ATP in the intracellular. D-alanine:D-alanine ligase (ADP-forming) (EC 6.3.2.4), encoded by SU5_01072 or SU5_0764 or MetaCyc_GH9O_163_MONOMER or MetaCyc_GH9O_3205_MONOMER.
- D-alanine zwitterion <-> L-alanine zwitterion in the intracellular. alanine racemase (EC 5.1.1.1), encoded by SU5_02406 or SU5_0322 or MetaCyc_GH9O_1415_MONOMER or MetaCyc_GH9O_5220_MONOMER.